One subsystem of 29382.24 (emmamglass/PATHGENN), a genome-scale metabolic model of Staphylococcus cohnii: 4 reactions and 12 genes.
The model file names no subsystems; reactions are grouped by the subsystem or pathway that their identifiers have in BiGG, VMH, KEGG or MetaCyc, so a group may be only a fragment of its pathway.
Identifiers like pih:UB51_09680 are KEGG genes, often of other species, which seem to stand in for this genome's matching genes.

1. rxn07486, EC 2.7.1.69
   L-Ascorbate + Protein N-pros-phosphohistidine <-> L-Ascorbate 6-phosphate + Protein histidine  (cytosol)
   Genes: pih:UB51_09680 or scoh:BZ166_05830 or scoh:BZ166_05835 or tey:GLW17_04620 or spsy:AZE41_09665 or scoh:BZ166_05840

2. L-ascorbate 6-phosphate lactonase, EC 3.1.1.-
   H2O + L-Ascorbate 6-phosphate <-> 3-keto-L-gulonate-6-phosphate  (cytosol)
   Genes: pchi:PC41400_10985

3. L-Gulono-1,4-lactone lactonohydrolase, EC 3.1.1.17, 3.1.1.25
   L-Gulonolactone + H2O <-> Gulonate + H+  (cytosol)
   Genes: lyg:C1N55_02070

4. D-Glucuronolactone:NAD+ oxidoreductase, EC 1.2.1.3
   Glucurone + 2 H2O + NAD <-> D-Glucarate + NADH + 3 H+  (cytosol)
   Genes: scoh:BZ166_08815 or scoh:BZ166_08295 or scoh:BZ166_05475 or sld:T261_0279

Genes: pih:UB51_09680, scoh:BZ166_05830, scoh:BZ166_05835, tey:GLW17_04620, spsy:AZE41_09665, scoh:BZ166_05840, lyg:C1N55_02070, pchi:PC41400_10985, scoh:BZ166_08815, scoh:BZ166_08295, scoh:BZ166_05475, sld:T261_0279

Subsystem: Ascorbate and aldarate metabolism